2-Oxocarboxylic acid metabolism - Companilactobacillus crustorum
KEGG pathway lct01210
Organism: Companilactobacillus crustorum (Prokaryotes > Bacteria > Bacilli > Companilactobacillus)
The steps and any description are KEGG's general ones. This genome's genes are matched to them by orthology.
Class: Pathway map

Reactions:
Pyruvate => (S)-2-Acetolactate. (S)-2-Acetolactate + CO2 <=> 2 Pyruvate (R00226, EC 2.2.1.6). Catalysed by acetolactate synthase I/II/III large subunit: BI355_1795.
3-Methyl-2-oxobutanoic acid <=> L-Valine. L-Valine + 2-Oxoglutarate <=> 3-Methyl-2-oxobutanoic acid + L-Glutamate (R01214, EC 2.6.1.42). Catalysed by branched-chain amino acid aminotransferase: BI355_1677.
2-Oxobutanoate => (S)-2-Aceto-2-hydroxybutanoate. Pyruvate + 2-Oxobutanoate <=> (S)-2-Aceto-2-hydroxybutanoate + CO2 (R08648, EC 2.2.1.6). Catalysed by acetolactate synthase I/II/III large subunit: BI355_1795.
(S)-3-Methyl-2-oxopentanoic acid <=> L-Isoleucine. L-Isoleucine + 2-Oxoglutarate <=> (S)-3-Methyl-2-oxopentanoic acid + L-Glutamate (R02199, EC 2.6.1.42). Catalysed by branched-chain amino acid aminotransferase: BI355_1677.
L-Aspartate => 4-Phospho-L-aspartate. ATP + L-Aspartate <=> ADP + 4-Phospho-L-aspartate (R00480, EC 2.7.2.4). Catalysed by aspartate kinase: BI355_1471.
4-Phospho-L-aspartate => L-Aspartate 4-semialdehyde. L-Aspartate 4-semialdehyde + Orthophosphate + NADP+ <=> 4-Phospho-L-aspartate + NADPH + H+ (R02291, EC 1.2.1.11). Catalysed by aspartate-semialdehyde dehydrogenase: BI355_1464.
2-Oxoglutarate => Succinyl-CoA. 2-Oxoglutarate + CoA + NAD+ <=> Succinyl-CoA + CO2 + NADH + H+ (R08549, EC 1.2.1.105). Catalysed by dihydrolipoyl dehydrogenase: BI355_1263.
2-Oxoadipate => Glutaryl-CoA. 2-Oxoadipate + CoA + NAD+ <=> Glutaryl-CoA + CO2 + NADH + H+ (R01933, EC 1.2.1.-). Catalysed by dihydrolipoyl dehydrogenase: BI355_1263.
Pyruvate => Acetyl-CoA. Pyruvate + CoA + NAD+ <=> Acetyl-CoA + CO2 + NADH + H+ (R00209, EC 1.2.1.104). Catalysed by pyruvate dehydrogenase E1 component subunit alpha: BI355_1266; pyruvate dehydrogenase E1 component subunit beta: BI355_1265; dihydrolipoyl dehydrogenase: BI355_1263; pyruvate dehydrogenase E2 component (dihydrolipoyllysine-residue acetyltransferase): BI355_1264.
(S)-2-Acetolactate => (R)-Acetoin. (S)-2-Acetolactate <=> (R)-Acetoin + CO2 (R02948, EC 4.1.1.5). Catalysed by acetolactate decarboxylase: BI355_1796.
3-Methyl-2-oxobutanoic acid => 2-Methylpropanoyl-CoA. 3-Methyl-2-oxobutanoic acid + CoA + NAD+ <=> 2-Methylpropanoyl-CoA + CO2 + NADH + H+ (R01210, EC 1.2.1.25). Catalysed by dihydrolipoyl dehydrogenase: BI355_1263.
2-Oxobutanoate <=> (S)-2-Aminobutanoate. (S)-2-Aminobutanoate + 2-Oxoglutarate <=> 2-Oxobutanoate + L-Glutamate (R10991, EC 2.6.1.42). Catalysed by branched-chain amino acid aminotransferase: BI355_1677.
(S)-3-Methyl-2-oxopentanoic acid => (S)-2-Methylbutanoyl-CoA. (S)-3-Methyl-2-oxopentanoic acid + CoA + NAD+ <=> (S)-2-Methylbutanoyl-CoA + CO2 + NADH + H+ (R03171, EC 1.2.1.25). Catalysed by dihydrolipoyl dehydrogenase: BI355_1263.
4-Methyl-2-oxopentanoate <=> L-Leucine. L-Leucine + 2-Oxoglutarate <=> 4-Methyl-2-oxopentanoate + L-Glutamate (R01090, EC 2.6.1.42). Catalysed by branched-chain amino acid aminotransferase: BI355_1677.
4-Methyl-2-oxopentanoate => 3-Methylbutanoyl-CoA. 4-Methyl-2-oxopentanoate + CoA + NAD+ <=> 3-Methylbutanoyl-CoA + CO2 + NADH + H+ (R01651, EC 1.2.1.25). Catalysed by dihydrolipoyl dehydrogenase: BI355_1263.
Links 2-Oxo-5-methylthiopentanoic acid and Homomethionine. 2-Oxo-5-methylthiopentanoic acid + L-Amino acid <=> Homomethionine + 2-Oxo acid (R08622, EC 2.6.1.-). Catalysed by branched-chain amino acid aminotransferase: BI355_1677.
Links 2-Oxo-6-methylthiohexanoic acid and Dihomomethionine. 2-Oxo-6-methylthiohexanoic acid + L-Amino acid <=> Dihomomethionine + 2-Oxo acid (R08626, EC 2.6.1.-). Catalysed by branched-chain amino acid aminotransferase: BI355_1677.

Modules complete in this genome:
Pyruvate oxidation, pyruvate => acetyl-CoA (M00307)
